(31.3) Purine Nucleotides Degradation: purine deoxyribonucleosides degradation I in an organism or community that the file does not name
Subsystem of bacc_sp_cf (Porthmeus/MeMoMe), a genome-scale metabolic model of an organism or community that the file does not name. It holds 3 reactions.

1. Deoxyguanosine:orthophosphate ribosyltransferase, EC 2.4.2.1, 2.4.2.4
   Phosphate + Deoxyguanosine ⇌ Guanine + deoxyribose-1-phosphate  (cytosol)

2. Deoxyinosine:orthophosphate ribosyltransferase, EC 2.4.2.1, 2.4.2.4
   Phosphate + Deoxyinosine ⇌ deoxyribose-1-phosphate + HYXN  (cytosol)

3. Deoxyadenosine:orthophosphate ribosyltransferase, EC 2.4.2.1
   Phosphate + Deoxyadenosine ⇌ deoxyribose-1-phosphate + Adenine  (cytosol)